Cardiolipin Biosynthesis CL(i-12:0/i-17:0/a-21:0/i-22:0) (SMP0052766, PW053674)

Organism: Homo sapiens
Category: Disease

Summary
Cardiolipin (CL) is an important component of the inner mitochondrial membrane where it constitutes about 20% of the total lipid composition. It is essential for the optimal function of numerous enzymes that are involved in mitochondrial energy metabolism. (Wikipedia) Cardiolipin biosynthesis occurs mainly in the mitochondria, but there also exists an alternative synthesis route for CDP-diacylglycerol that takes place in the endoplasmic reticulum. This second route may supplement this pathway. All membrane-localized enzymes are coloured dark green in the image. First, dihydroxyacetone phosphate (or glycerone phosphate) from glycolysis is used by the cytosolic enzyme glycerol-3-phosphate dehydrogenase [NAD(+)] to synthesize sn-glycerol 3-phosphate. Second, the mitochondrial outer membrane enzyme glycerol-3-phosphate acyltransferase esterifies an acyl-group to the sn-1 position of sn-glycerol 3-phosphate to form 1-acyl-sn-glycerol 3-phosphate (lysophosphatidic acid or LPA). Third, the enzyme 1-acyl-sn-glycerol-3-phosphate acyltransferase converts LPA into phosphatidic acid (PA or 1,2-diacyl-sn-glycerol 3-phosphate) by esterifying an acyl-group to the sn-2 position of the glycerol backbone. PA is then transferred to the inner mitochondrial membrane to continue cardiolipin synthesis. Fourth, magnesium-dependent phosphatidate cytidylyltransferase catalyzes the conversion of PA into CDP-diacylglycerol. Fifth, CDP-diacylglycerol--glycerol-3-phosphate 3-phosphatidyltransferase synthesizes phosphatidylglycerophosphate (PGP). Sixth, phosphatidylglycerophosphatase and protein-tyrosine phosphatase dephosphorylates PGP to form phosphatidylglycerol (PG). Last, cardiolipin synthase catalyzes the synthesis of cardiolipin by transferring a phosphatidyl group from a second CDP-diacylglycerol to PG. It requires a divalent metal cation cofactor. Newly synthesized cardiolipins undergo remodeling, a process carried out by the enzyme tafazzin. A mutated tafazzin gene disrupts this post-synthetic remodeling and causes Barth syndrome (BTHS), an X-linked human disease (PMID: 16973164). BTHS patients seem to lack acyl specificity and consequently, many potential cardiolipin species can exist (PMID: 16226238).

Proteins
Phosphatidate cytidylyltransferase 2 (CDS2, O95674); Cardiolipin synthase (CRLS1, Q9UJA2); CDP-diacylglycerol--glycerol-3-phosphate 3-phosphatidyltransferase, mitochondrial (PGS1, Q32NB8); Glycerol-3-phosphate acyltransferase 1, mitochondrial (GPAM, Q9HCL2); Glycerol-3-phosphate dehydrogenase [NAD(+)], cytoplasmic (GPD1, P21695); Phosphatidylglycerophosphatase and protein-tyrosine phosphatase 1 (PTPMT1, Q8WUK0); 1-acyl-sn-glycerol-3-phosphate acyltransferase epsilon (AGPAT5, Q9NUQ2)

Metabolites
CDP-DG(a-21:0/i-22:0); CDP-DG(i-12:0/i-17:0); CL(i-12:0/i-17:0/a-21:0/i-22:0); Coenzyme A; Cytidine monophosphate; Cytidine triphosphate; Dihydroxyacetone phosphate; Glycerol 3-phosphate; Hydrogen Ion; Isododecanoyl-CoA; Isoheptadecanoyl-CoA; LPA(i-12:0/0:0); NAD; NADH; PA(i-12:0/i-17:0); PG(i-12:0/i-17:0); PGP(i-12:0/i-17:0); Phosphate; Pyrophosphate; Water

Reactions and transport
1. NADH + Dihydroxyacetone phosphate + Hydrogen Ion => NAD + Glycerol 3-phosphate; catalysed by Glycerol-3-phosphate dehydrogenase [NAD(+)], cytoplasmic (GPD1)
2. Isododecanoyl-CoA + Glycerol 3-phosphate => Coenzyme A + LPA(i-12:0/0:0); catalysed by Glycerol-3-phosphate acyltransferase 1, mitochondrial (GPAM)
3. LPA(i-12:0/0:0) + Isoheptadecanoyl-CoA => Coenzyme A + PA(i-12:0/i-17:0); catalysed by 1-acyl-sn-glycerol-3-phosphate acyltransferase epsilon (AGPAT5)
4. Cytidine triphosphate + PA(i-12:0/i-17:0) => CDP-DG(i-12:0/i-17:0) + Pyrophosphate; catalysed by Phosphatidate cytidylyltransferase 2 (CDS2); EC 2.7.7.41
5. CDP-DG(i-12:0/i-17:0) + Glycerol 3-phosphate => Cytidine monophosphate + PGP(i-12:0/i-17:0); catalysed by CDP-diacylglycerol--glycerol-3-phosphate 3-phosphatidyltransferase, mitochondrial (PGS1); EC 2.7.8.5
6. PGP(i-12:0/i-17:0) + Water => PG(i-12:0/i-17:0) + Phosphate; catalysed by Phosphatidylglycerophosphatase and protein-tyrosine phosphatase 1 (PTPMT1)
7. CDP-DG(a-21:0/i-22:0) + PG(i-12:0/i-17:0) => Cytidine monophosphate + CL(i-12:0/i-17:0/a-21:0/i-22:0); catalysed by Cardiolipin synthase (CRLS1)

Linked pathways
Glycolysis via Dihydroxyacetone phosphate

References
PMID 16678169, PMID 21173190, PMID 22409430, PMID 18238778, PMID 16460752, PMID 24549054, PMID 7772607, PMID 14702039, PMID 17974005